n-Phenylalkanoic acid degradation in Shigella flexneri 2a str. 2457T
Subsystem of Shigella flexneri 2a str. 2457T SEED model (ModelSEED/ProjectNotebooks), a genome-scale metabolic model of Shigella flexneri 2a str. 2457T. It holds 8 reactions and 6 genes.

1. Hexanoyl-CoA:acetyl-CoA C-acyltransferase, EC 2.3.1.16
   Acetyl-CoA + Hexanoyl-CoA <-> CoA + 3-Oxooctanoyl-CoA  (cytosol)
   Genes: peg.2192 or peg.2614 or peg.3289

2. Lauroyl-CoA:acetyl-CoA C-acyltransferase, EC 2.3.1.16
   Acetyl-CoA + Lauroyl-CoA <-> CoA + 3-Oxotetradecanoyl-CoA  (cytosol)
   Genes: peg.2192 or peg.2614 or peg.3289

3. Palmitate:CoA ligase (AMP-forming), EC 6.2.1.3
   ATP + CoA + H+ + Palmitate -> PPi + AMP + Palmitoyl-CoA  (cytosol)
   Genes: peg.1370 or peg.1461 or peg.2758

4. myristoyl-CoA:acetylCoA C-myristoyltransferase, EC 2.3.1.16
   Acetyl-CoA + Myristoyl-CoA <-> CoA + 3-Oxopalmitoyl-CoA  (cytosol)
   Genes: peg.2192 or peg.2614 or peg.3289

5. Acetyl-CoA:acetyl-CoA C-acetyltransferase, EC 2.3.1.9
   Acetyl-CoA + Butyryl-CoA <-> CoA + 3-Oxohexanoyl-CoA  (cytosol)
   Genes: peg.2192 or peg.2614 or peg.3289

6. Decanoyl-CoA:acetyl-CoA C-acyltransferase, EC 2.3.1.16
   Acetyl-CoA + Decanoyl-CoA <-> CoA + 3-Oxododecanoyl-CoA  (cytosol)
   Genes: peg.2192 or peg.2614 or peg.3289

7. Acetyl-CoA:acetyl-CoA C-acetyltransferase, EC 2.3.1.9
   2 Acetyl-CoA <-> CoA + Acetoacetyl-CoA  (cytosol)
   Genes: peg.2192 or peg.2614 or peg.3289

8. Octanoyl-CoA:acetyl-CoA C-acyltransferase, EC 2.3.1.16
   Acetyl-CoA + Octanoyl-CoA <-> CoA + 3-Oxodecanoyl-CoA  (cytosol)
   Genes: peg.2192 or peg.2614 or peg.3289

Genes: peg.2192, peg.2614, peg.3289, peg.1370, peg.1461, peg.2758